One subsystem of SRR9222102.asm1 (Gibbons-Lab/2021_microbiome_course_data), a genome-scale metabolic model of an organism or community that the file does not name: 12 reactions and 17 genes.
The model file names no subsystems; reactions are grouped by the subsystem or pathway that their identifiers have in BiGG, VMH, KEGG or MetaCyc, so a group may be only a fragment of its pathway.

reaction | equation | compartment | EC | gene rule | PMID
ATP synthase (four protons for one ATP) (periplasm) | ADP [cytosol] + 4 H+ [periplasm] + Phosphate [cytosol] <=> ATP [cytosol] + H2O [cytosol] + 3 H+ [cytosol] | several | 3.6.3.14 | (k141_85_14 and k141_85_18 and k141_85_19) or (k141_85_14 and k141_85_18 and k141_85_19 and k141_85_20) | -
Calcium transport via ABC system | ATP [cytosol] + Calcium [extracellular space] + H2O [cytosol] => ADP [cytosol] + Calcium [cytosol] + H+ [cytosol] + Phosphate [cytosol] | several | 3.6.3.8 | k141_37_66 or k141_68_29 | -
CYO1b | 2 Ferrocytochrome c C42H53FeN8O6S2 + 0.5 O2 => 2 Ferricytochrome c C42H52FeN8O6S2 + H2O | cytosol | - | - | -
Cytochrome oxidase bd (ubiquinol-8: 2 protons) | 2 H+ [cytosol] + 0.5 O2 [cytosol] + Ubiquinol-8 [cytosol] => H2O [cytosol] + 2 H+ [extracellular space] + Ubiquinone-8 [cytosol] | several | - | k141_72_207 | -
L-Lactate dehydrogenase (ubiquinone) | L-Lactate + Ubiquinone-8 => Pyruvate + Ubiquinol-8 | cytosol | 1.1.2.3 | k141_51_17 | -
Nitrite Reductase (NADH) | 5 H+ + 3 NADH + Nitrite => 2 H2O + 3 NAD+ + Ammonium | cytosol | 1.7.1.15, 1.7.1.4 | k141_5_138 | -
Succinate dehyrdogenase | FADH2 + Ubiquinone-8 => FAD + Ubiquinol-8 | cytosol | - | k141_60_33 | -
Tetrathionate Dehydrogenase Demethylmenaquinol 8 periplasm | 2-Demethylmenaquinol 8 [cytosol] + Tetrathionate [periplasm] => 2-Demethylmenaquinone 8 [cytosol] + 2 H+ [periplasm] + 2 Thiosulfate [periplasm] | several | - | - | -
Thioredoxin reductase (NADPH) | H+ + NADPH + Oxidized thioredoxin => NADP+ + Reduced thioredoxin | cytosol | 1.6.4.5, 1.8.1.9 | k141_21_24 or k141_37_102 or k141_59_28 or k141_59_29 or k141_68_43 or (k141_21_24 and k141_68_43) or (k141_59_29 and k141_68_43) or (k141_59_28 and k141_59_29 and k141_68_43) | -
Cytochrome oxidase bd (menaquinol-8: 2 protons) (periplasm) | 2 H+ [cytosol] + Menaquinol 8 [cytosol] + 0.5 O2 [cytosol] => H2O [cytosol] + 2 H+ [periplasm] + Menaquinone 8 [cytosol] | several | - | k141_86_46 | -
L-Lactate dehydrogenase (menaquinone) | L-Lactate + Menaquinone 8 => Menaquinol 8 + Pyruvate | cytosol | 1.1.2.3 | k141_51_17 | -
NADPH Quinone Reductase (Menaquinone-8) | H+ + Menaquinone 8 + NADPH => Menaquinol 8 + NADP+ | cytosol | - | k141_72_81 | -

Genes: k141_85_14, k141_85_18, k141_85_19, k141_85_20, k141_37_66, k141_68_29, k141_72_207, k141_86_46, k141_51_17, k141_72_81, k141_5_138, k141_60_33, k141_21_24, k141_37_102, k141_59_28, k141_59_29, k141_68_43

Subsystem: Oxidative Phosphorylation